One subsystem of mitoMAP (BondonMickael/M_xanthus-E_coli-Predation), a genome-scale metabolic model of Mus musculus: 6 reactions and 13 genes.

reaction | equation | compartment | EC | gene rule | PMID
ILETAm L-Isoleucine + 2-Oxoglutarate --> (S)-3-Methyl-2-oxopentanoicacid + L-Glutamate | 2-Oxoglutarate + L-Isoleucine <-> L-Glutamate + (S)-3-Methyl-2-oxopentanoic acid | mitochondrion | 2.6.1.42 | Bcat2 or ENSG00000105552 | -
OIVD3m NAD+ + CoA + (S)-3-Methyl-2-oxopentanoicacid -> NADH + CO2 + (S)-2-Methylbutanoyl-CoA | NAD + CoA + (S)-3-Methyl-2-oxopentanoic acid -> NADH + CO2 + 2-Methylbutanoyl-CoA | mitochondrion | 1.2.4.4, 2.3.1.168, 1.8.1.4 | (Bckdha and Bckdhb and Dbt and Dld) or (Bckdha and Bckdhb and Dbt and Dld) | -
r0603 (S)-2-Methylbutanoyl-CoA + Q --> 2-Methylbut-2-enoyl-CoA + QH2 | 2-Methylbutanoyl-CoA + Ubiquinone -> 2-Methylbut-2-enoyl-CoA + Ubiquinol | mitochondrion | 1.3.8.1 | Acads or Acads | -
ECOAH9m 2-Methylbut-2-enoyl-CoA + H2O --> (2S,3S)-3-Hydroxy-2-methylbutanoyl-CoA | H2O + 2-Methylbut-2-enoyl-CoA -> (2S,3S)-3-Hydroxy-2-methylbutanoyl-CoA | mitochondrion | 4.2.1.17 | Echs1 or ENSG00000127884 | -
HACD9m (2S,3S)-3-Hydroxy-2-methylbutanoyl-CoA + NAD+ --> 2-Methylacetoacetyl-CoA + NADH + H+ | NAD + (2S,3S)-3-Hydroxy-2-methylbutanoyl-CoA <-> H + NADH + 2-Methylacetoacetyl-CoA | mitochondrion | 1.1.1.35 | Hadh or ENSG00000138796 | -
ACACT10m CoA + 2-Methylacetoacetyl-CoA --> Propanoyl-CoA + Acetyl-CoA | CoA + 2-Methylacetoacetyl-CoA -> Acetyl-CoA + Propanoyl-CoA | mitochondrion | 2.3.1.16 | Acaa2 or ENSG00000167315 | -

Genes: Bcat2, ENSG00000105552, Bckdha, Bckdhb, Dbt, Dld, Acads, Echs1, ENSG00000127884, Hadh, ENSG00000138796, Acaa2, ENSG00000167315

Subsystem: Isoleucine degradation